Pathway: Methane metabolism - Bacillus cereus B4264
KEGG pathway bcb00680
Organism: Bacillus cereus B4264 (Prokaryotes > Bacteria > Bacilli > Bacillus)
The steps and any description are KEGG's general ones. This genome's genes are matched to them by orthology.
Class: Metabolism > Energy metabolism

Methane is metabolized principally by methanotrophs and methanogens in the global carbon cycle. Methanotrophs consume methane as the only source of carbon, while methanogens produce methane as a metabolic byproduct. Methylotrophs, which are microorganisms that can obtain energy for growth by oxidizing one-carbon compounds, such as methanol and methane, are situated between methanotrophs and methanogens. Methanogens can obtain energy for growth by converting a limited number of substrates to methane under anaerobic conditions. Three types of methanogenic pathways are known: CO2 to methane, methanol to methane, and acetate to methane. Methanogens use 2-mercaptoethanesulfonate (CoM; coenzyme M) as the terminal methyl carrier in methanogenesis and have four enzymes for CoM biosynthesis. Coenzyme B-Coenzyme M heterodisulfide reductase (Hdr), requiring for the final reaction steps of methanogenic pathway, is divided into two types: cytoplasmic HdrABC in most methanogens and membrane-bound HdrED in Methanosarcina species. In methanotrophs and methyltrophs methane is oxidized to form formaldehyde, which is at the diverging point for further oxidation to CO2 for energy source and assimilation for biosynthesis. There are three pathways that convert formaldehyde to C2 or C3 compounds: serine pathway, ribulose monophosphate pathway, and xylulose monophosphate pathway. The first two pathways are found in prokaryotes and the third is found in yeast. As a special case of methylotrophs, various amines can be used as carbon sources in trimethylamine metabolism.

## Serine biosynthesis, glycerate-3P => serine (module M00020, partly present)
(1) 3-Phospho-D-glycerate => 3-Phosphonooxypyruvate. 3-Phospho-D-glycerate + NAD+ <=> 3-Phosphonooxypyruvate + NADH + H+ (R01513, EC 1.1.1.95). Catalysed by D-3-phosphoglycerate dehydrogenase / 2-oxoglutarate reductase: BCB4264_A3260.
(2) 3-Phosphonooxypyruvate => O-Phospho-L-serine. O-Phospho-L-serine + 2-Oxoglutarate <=> 3-Phosphonooxypyruvate + L-Glutamate (R04173, EC 2.6.1.52). Catalysed by phosphoserine aminotransferase: serC (BCB4264_A3261).
(3) O-Phospho-L-serine => L-Serine. Reaction R00582. No gene is listed for this step.

## Formaldehyde assimilation, xylulose monophosphate pathway (module M00344, partly present)
(1) Formaldehyde => Glycerone. Reaction R01440. No gene is listed for this step.
(2) Glycerone => Glycerone phosphate. ATP + Glycerone <=> ADP + Glycerone phosphate (R01011, EC 2.7.1.29). Catalysed by triose/dihydroxyacetone kinase / FAD-AMP lyase (cyclizing): BCB4264_A1008.
(3) Glycerone phosphate <=> D-Fructose 1,6-bisphosphate. D-Fructose 1,6-bisphosphate <=> Glycerone phosphate + D-Glyceraldehyde 3-phosphate (R01068, EC 4.1.2.13). Catalysed by fructose-bisphosphate aldolase, class II: fba2 (BCB4264_A5458).
(4) D-Fructose 1,6-bisphosphate => D-Fructose 6-phosphate. D-Fructose 1,6-bisphosphate + H2O <=> D-Fructose 6-phosphate + Orthophosphate (R00762, EC 3.1.3.11). Catalysed by fructose-1,6-bisphosphatase II: fbp1 (BCB4264_A5105), fbp2 (BCB4264_A5456).

## Further reactions
Glycine => L-Serine. 5,10-Methylenetetrahydrofolate + Glycine + H2O <=> Tetrahydrofolate + L-Serine (R00945, EC 2.1.2.1). Catalysed by glycine hydroxymethyltransferase: glyA (BCB4264_A5438).
2-Phospho-D-glycerate <=> Phosphoenolpyruvate. 2-Phospho-D-glycerate <=> Phosphoenolpyruvate + H2O (R00658, EC 4.2.1.11). Catalysed by enolase 1/2/3: eno (BCB4264_A5249).
Oxaloacetate => (S)-Malate. (S)-Malate + NAD+ <=> Oxaloacetate + NADH + H+ (R00342, EC 1.1.1.37). Catalysed by malate dehydrogenase: mdh (BCB4264_A4702).
Acetate <=> Acetyl phosphate. ATP + Acetate <=> ADP + Acetyl phosphate (R00315, EC 2.7.2.1). Catalysed by acetate kinase: ackA (BCB4264_A4746).
Acetyl phosphate <=> Acetyl-CoA. Acetyl-CoA + Orthophosphate <=> CoA + Acetyl phosphate (R00230, EC 2.3.1.8). Catalysed by phosphate acetyltransferase: pta (BCB4264_A5510).
Acetate <=> Acetyl-CoA. ATP + Acetate + CoA <=> AMP + Diphosphate + Acetyl-CoA (R00235, EC 6.2.1.1). Catalysed by acetyl-CoA synthetase: BCB4264_A2517, acsA (BCB4264_A4775), BCB4264_A4754.
(2R)-3-Sulfolactate => 3-Sulfopyruvate. (2R)-3-Sulfolactate + NAD+ <=> 3-Sulfopyruvate + NADH + H+ (R07136, EC 1.1.1.37). Catalysed by malate dehydrogenase: mdh.
D-Fructose 6-phosphate => D-Fructose 1,6-bisphosphate. ATP + D-Fructose 6-phosphate <=> ADP + D-Fructose 1,6-bisphosphate (R00756, EC 2.7.1.11). Catalysed by 6-phosphofructokinase 1: pfkA (BCB4264_A4709).
L-Serine => 5,10-Methylenetetrahydromethanopterin. L-Serine + 5,6,7,8-Tetrahydromethanopterin <=> 5,10-Methylenetetrahydromethanopterin + Glycine + H2O (R09099, EC 2.1.2.1). Catalysed by glycine hydroxymethyltransferase: glyA.
2-Phospho-D-glycerate <=> 3-Phospho-D-glycerate (R01518, EC 5.4.2.11, 5.4.2.12). Catalysed by 2,3-bisphosphoglycerate-dependent phosphoglycerate mutase: BCB4264_A1761, gpm (BCB4264_A2442), BCB4264_A2066, BCB4264_A3845, BCB4264_A5114; 2,3-bisphosphoglycerate-independent phosphoglycerate mutase: gpmI (BCB4264_A5250).
Formate => CO2. Formate + NAD+ <=> H+ + CO2 + NADH (R00519, EC 1.17.1.9). Catalysed by formate dehydrogenase major subunit: BCB4264_A0627, BCB4264_A3681.
S-(Hydroxymethyl)glutathione => S-Formylglutathione. S-(Hydroxymethyl)glutathione + NAD+ <=> S-Formylglutathione + NADH + H+ (R06983, EC 1.1.1.284). Catalysed by S-(hydroxymethyl)glutathione dehydrogenase / alcohol dehydrogenase: BCB4264_A3114.

## Compounds on the reference map, across all species
CO2; Pyruvate; Acetyl-CoA; Acetate; Oxaloacetate; Glycine; Glyoxylate; Formate; L-Serine; Formaldehyde; Phosphoenolpyruvate; L-Tyrosine; D-Fructose 6-phosphate; Tetrahydrofolate; Glycerone phosphate; D-Glyceraldehyde 3-phosphate; Methanol; 5,10-Methylenetetrahydrofolate; (S)-Malate; Hydroxypyruvate; Glycerone; 3-Phospho-D-glycerate; D-Ribulose 5-phosphate; Methylamine; Acetyl phosphate; D-Xylulose 5-phosphate; CO; D-Glycerate; 2-Oxoadipate; D-Fructose 1,6-bisphosphate; Tyramine; Dimethylamine; Trimethylamine; Sulfoacetaldehyde; 2-Phospho-D-glycerate; Methanofuran; Coenzyme F420; Formylmethanofuran; O-Phospho-L-serine; S-Formylglutathione; N-Methyl-L-glutamate; Reduced coenzyme F420; Trimethylamine N-oxide; 5,6,7,8-Tetrahydromethanopterin; 5-Formyl-5,6,7,8-tetrahydromethanopterin; Methane; 3-Phosphonooxypyruvate; Coenzyme M; 2-(Methylthio)ethanesulfonate; 5,10-Methenyltetrahydromethanopterin; L-Malyl-CoA; 5,10-Methylenetetrahydromethanopterin; 5-Methyl-5,6,7,8-tetrahydromethanopterin; Coenzyme B; 5-Amino-6-(1-D-ribitylamino)uracil; Coenzyme M 7-mercaptoheptanoylthreonine-phosphate heterodisulfide; 3-Sulfopyruvate; D-arabino-Hex-3-ulose 6-phosphate; (2R)-O-Phospho-3-sulfolactate; (2R)-3-Sulfolactate; S-(Hydroxymethyl)glutathione; (R)-(Homo)2-citrate; 2-Oxopimelate; 2-Oxosuberate; 7-Oxoheptanoic acid; 7-Mercaptoheptanoic acid; 7-Mercaptoheptanoylthreonine; (-)-threo-Iso(homo)2-citrate; (R)-(Homo)3-citrate; (-)-threo-Iso(homo)3-citrate; 5-Methyl-H4SPT; Tetrahydrosarcinapterin; Coenzyme F420-3; Coenzyme F420-1; Coenzyme F420-0; 7,8-Didemethyl-8-hydroxy-5-deazariboflavin; (2S)-Lactyl-2-diphospho-5'-guanosine; (2S)-2-Phospholactate; cis-(Homo)2-aconitate; cis-(Homo)3-aconitate; gamma-Glutamyltyramine; (5-Formylfuran-3-yl)methyl phosphate; [5-(Aminomethyl)furan-3-yl]methyl phosphate; [5-(Aminomethyl)furan-3-yl]methyl diphosphate; (4-{4-[2-(gamma-L-Glutamylamino)ethyl]phenoxymethyl}furan-2-yl)methanamine; 5-Amino-5-(4-hydroxybenzyl)-6-(D-ribitylimino)-5,6-dihydrouracil; Dehydro coenzyme F420-0; Enolpyruvoyl-2-diphospho-5'-guanosine

## Related pathways
Glycolysis / Gluconeogenesis; Pentose phosphate pathway; Glycine, serine and threonine metabolism; Lysine biosynthesis; Glyoxylate and dicarboxylate metabolism; Other carbon fixation pathways; Riboflavin metabolism; Folate biosynthesis; Nitrogen metabolism; Sulfur metabolism
